AGORA2 Escherichia coli P0298942 14: Galactose metabolism
Organism: Escherichia coli P0298942 14
11 reactions and 11 genes.

reaction | equation | compartment | EC | gene rule | PMID
GALCTND: galactonate dehydratase | D-Galactonate => 2-Dehydro-3-deoxy-D-galactonate + Water | cytosol | 4.2.1.6 | ECP029894214_RS03680 | -
DDGALK: 2-dehydro-3-deoxygalactonokinase | 2-Dehydro-3-deoxy-D-galactonate + ATP => 2-Dehydro-3-deoxy-D-galactonate 6-phosphate + ADP + proton | cytosol | 2.7.1.58 | ECP029894214_RS03670 | -
DDPGALA: 2-dehydro-3-deoxy-6-phosphogalactonate aldolase | 2-Dehydro-3-deoxy-D-galactonate 6-phosphate <=> Glyceraldehyde 3-phosphate + Pyruvate | cytosol | 4.1.2.21 | ECP029894214_RS03675 | -
TGBPA: Tagatose-bisphosphate aldolase | D-Tagatose 1,6-biphosphate <=> Dihydroxyacetone phosphate + Glyceraldehyde 3-phosphate | cytosol | 4.1.2.40 | ECP029894214_RS06165 | -
GLTPD: Galactitol-1-phosphate dehydrogenase | Galactitol 1-phosphate + Nicotinamide adenine dinucleotide <=> proton + Nicotinamide adenine dinucleotide - reduced + D-Tagatose 6-phosphate | cytosol | 1.1.1.251 | ECP029894214_RS11630 | -
LACZ: b-galactosidase | Water + Lactose => D-Galactose + D-glucose | cytosol | 3.2.1.23 | ECP029894214_RS20485 | -
GALK: Galactokinase | ATP + D-Galactose => ADP + D-galactopyranose 1-phosphate + proton | cytosol | 2.7.1.6 | ECP029894214_RS18305 | -
GALT: Galactose-1-Phosphate Uridylyltransferase | D-galactopyranose 1-phosphate + proton + UTP <=> Diphosphate + UDP-D-galactose(2-) | cytosol | 2.7.7.10, 2.7.7.64 | ECP029894214_RS18300 | -
UDPG4E: UDPglucose 4-Epimerase | UDPglucose <=> UDP-D-galactose(2-) | cytosol | 5.1.3.2 | ECP029894214_RS18295 | -
UGLT: UDPglucose-Hexose-1-Phosphate Uridylyltransferase | D-galactopyranose 1-phosphate + UDPglucose <=> D-Glucose 1-phosphate + UDP-D-galactose(2-) | cytosol | 2.7.7.12 | - | -
GALU: UTP-Glucose-1-Phosphate Uridylyltransferase | D-Glucose 1-phosphate + proton + UTP <=> Diphosphate + UDPglucose | cytosol | 2.7.7.9 | ECP029894214_RS11845 or ECP029894214_RS15915 | -

Genes: ECP029894214_RS03670, ECP029894214_RS03675, ECP029894214_RS03680, ECP029894214_RS18305, ECP029894214_RS18300, ECP029894214_RS11845, ECP029894214_RS15915, ECP029894214_RS11630, ECP029894214_RS20485, ECP029894214_RS06165, ECP029894214_RS18295